META-1 (Salb-GEM): ectoine biosynthesis
Organism: Streptomyces albus J1074
5 reactions and 8 genes.

- ATP + L-aspartate → ADP + L-aspartyl-4-phosphate in the system. aspartate kinase;aspartokinase (EC 2.7.2.4), encoded by AGI89122.1.
- L-aspartate 4-semialdehyde + NADP+ + phosphate ⇌ L-aspartyl-4-phosphate + NADPH + H+ in the system. aspartate semialdehyde dehydrogenase;aspartate-beta-semialdehyde dehydrogenase;aspartate-semialdehyde dehydrogenase (EC 1.2.1.11), encoded by AGI89121.1 or AGI90634.1.
- acetyl-CoA + L-2,4-diaminobutanoate ⇌ CoA + (2S)-4-acetamido-2-aminobutanoate + H+ in the system. diaminobutanoate acetyltransferase (EC 2.3.1.178), encoded by AGI91283.1.
- (2S)-4-acetamido-2-aminobutanoate → ectoine + H2O in the system. ectoine synthase (EC 4.2.1.108), encoded by AGI91281.1.
- 2-oxoglutarate + L-2,4-diaminobutanoate ⇌ L-glutamate + L-aspartate 4-semialdehyde in the system. diaminobutyrate aminotransferase;L-2,4-diaminobutyrate:2-ketoglutarate 4-aminotransferase;diaminobutyrate--2-oxoglutarate transaminase;diaminobutyratemdash2-oxoglutarate transaminase;diaminobutyrate-2-oxoglutarate transaminase;L-2,4-diaminobutyrate aminotransferase (EC 2.6.1.76), encoded by AGI87465.1 or AGI88886.1 or AGI91282.1.